AGORA2 Staphylococcus aureus M0294: Inositol phosphate metabolism
Organism: Staphylococcus aureus M0294
3 reactions and 1 gene.

1. Myo-Inositol 1-Phosphatase, EC 3.1.3.25
   H2O + 1D-myo-inositol 1-phosphate(2-) => myo-inositol + phosphate  (cytosol)
   Genes: I890_RS13375

2. Myo-Inositol 3-Phosphatase, EC 3.1.3.25
   H2O + 1D-myo-inositol 3-phosphate(2-) => myo-inositol + phosphate  (cytosol)
   Genes: I890_RS13375

3. Myo-Inositol 4-Phosphatase, EC 3.1.3.25
   H2O + 1D-myo-inositol 4-phosphate(2-) => myo-inositol + phosphate  (cytosol)
   Genes: I890_RS13375